Biosynthesis of amino acids - Paralichthys olivaceus (Japanese flounder)
KEGG pathway pov01230
Organism: Paralichthys olivaceus (Japanese flounder) (Eukaryotes > Animals > Fishes > other Teleostei)
Derived from the reference map by orthology, which does not show that the pathway is active here.
Class: Pathway map

This map presents a modular architecture of the biosynthesis pathways of twenty amino acids, which may be viewed as consisting of the core part and its extensions. The core part is the KEGG module for conversion of three-carbon compounds from glyceraldehyde-3P to pyruvate, together with the pathways around serine and glycine. This KEGG module is the most conserved one in the KEGG MODULE database and is found in almost all the completely sequenced genomes. The extensions are the pathways containing the reaction modules RM001, RM033, RM032, and RM002 for biosynthesis of branched-chain amino acids (left) and basic amino acids (bottom), and the pathways for biosynthesis of histidine and aromatic amino acids (top right). It is interesting to note that the so-called essential amino acids that cannot be synthesized in human and other organisms generally appear in these extensions. Furthermore, the bottom extension of basic amino acids appears to be most divergent containing multiple pathways for lysine biosynthesis and multiple gene sets for arginine biosynthesis.

Glycolysis, core module involving three-carbon compounds (module M00002, complete in this genome):
(1) Glycerone phosphate <=> D-Glyceraldehyde 3-phosphate. D-Glyceraldehyde 3-phosphate <=> Glycerone phosphate (R01015, EC 5.3.1.1). Catalysed by triosephosphate isomerase (TIM): tpi1b (109633324), 109641592.
(2) D-Glyceraldehyde 3-phosphate <=> 3-Phospho-D-glyceroyl phosphate. D-Glyceraldehyde 3-phosphate + Orthophosphate + NAD+ <=> 3-Phospho-D-glyceroyl phosphate + NADH + H+ (R01061, EC 1.2.1.12). Catalysed by glyceraldehyde 3-phosphate dehydrogenase (phosphorylating): gapdh (109633308), 109645472, 109648140.
(3) 3-Phospho-D-glyceroyl phosphate <=> 3-Phospho-D-glycerate. ATP + 3-Phospho-D-glycerate <=> ADP + 3-Phospho-D-glyceroyl phosphate (R01512, EC 2.7.2.3). Catalysed by phosphoglycerate kinase: pgk1 (109628747).
(4) 3-Phospho-D-glycerate <=> 2-Phospho-D-glycerate. 2-Phospho-D-glycerate <=> 3-Phospho-D-glycerate (R01518, EC 5.4.2.11). Catalysed by 2,3-bisphosphoglycerate-dependent phosphoglycerate mutase: pgam2 (109625955), 109630772, pgam1b (109642488).
(5) 2-Phospho-D-glycerate <=> Phosphoenolpyruvate. 2-Phospho-D-glycerate <=> Phosphoenolpyruvate + H2O (R00658, EC 4.2.1.11). Catalysed by enolase 1/2/3: eno1a (109630876), eno1b (109638646), 109641590, 109643475, eno3 (109646628); enolase 4: eno4 (109631528).
(6) Phosphoenolpyruvate => Pyruvate. ATP + Pyruvate <=> ADP + Phosphoenolpyruvate (R00200, EC 2.7.1.40). Catalysed by pyruvate kinase: pkmb (109624706), pkma (109625012), pklr (109633049).

Urea cycle (module M00029, complete in this genome):
(1) Ammonia => Carbamoyl phosphate. 2 ATP + Ammonia + CO2 + H2O <=> 2 ADP + Orthophosphate + Carbamoyl phosphate (R00149, EC 6.3.4.16). Catalysed by carbamoyl-phosphate synthase (ammonia): cps1 (109631134).
(2) Carbamoyl phosphate + L-Ornithine => L-Citrulline. Carbamoyl phosphate + L-Ornithine <=> Orthophosphate + L-Citrulline (R01398, EC 2.1.3.3). Catalysed by ornithine carbamoyltransferase: otc (109631052).
(3) L-Citrulline + L-Aspartate => N-(L-Arginino)succinate. ATP + L-Citrulline + L-Aspartate <=> AMP + Diphosphate + N-(L-Arginino)succinate (R01954, EC 6.3.4.5). Catalysed by argininosuccinate synthase: ass1 (109626070).
(4) N-(L-Arginino)succinate => L-Arginine + Fumarate. N-(L-Arginino)succinate <=> Fumarate + L-Arginine (R01086, EC 4.3.2.1). Catalysed by argininosuccinate lyase: asl (109635883).
(5) L-Arginine => L-Ornithine + Urea. L-Arginine + H2O <=> L-Ornithine + Urea (R00551, EC 3.5.3.1). Catalysed by arginase: arg2 (109642479), arg1 (109644398).

Pentose phosphate pathway, non-oxidative phase, fructose-6P => ribose-5P (module M00007, complete in this genome):
(1) D-Fructose 6-phosphate + D-Glyceraldehyde 3-phosphate <=> D-Erythrose 4-phosphate + D-Xylulose 5-phosphate (R01067, EC 2.2.1.1). Catalysed by transketolase: tkt (109630570).
(2) D-Erythrose 4-phosphate + D-Fructose 6-phosphate <=> Sedoheptulose 7-phosphate + D-Glyceraldehyde 3-phosphate. Sedoheptulose 7-phosphate + D-Glyceraldehyde 3-phosphate <=> D-Erythrose 4-phosphate + D-Fructose 6-phosphate (R08575, EC 2.2.1.2). Catalysed by transaldolase: taldo1 (109637294).
(3) Sedoheptulose 7-phosphate + D-Glyceraldehyde 3-phosphate <=> D-Ribose 5-phosphate + D-Xylulose 5-phosphate (R01641, EC 2.2.1.1). Catalysed by transketolase: tkt.
(4) D-Xylulose 5-phosphate <=> D-Ribulose 5-phosphate. D-Ribulose 5-phosphate <=> D-Xylulose 5-phosphate (R01529, EC 5.1.3.1). Catalysed by ribulose-phosphate 3-epimerase: rpe (109631018).
(5) D-Ribulose 5-phosphate <=> D-Ribose 5-phosphate. D-Ribose 5-phosphate <=> D-Ribulose 5-phosphate (R01056, EC 5.3.1.6). Catalysed by ribose 5-phosphate isomerase A: rpia (109644896).

Citrate cycle, first carbon oxidation, oxaloacetate => 2-oxoglutarate (module M00010, complete in this genome):
(1) Oxaloacetate + Acetyl-CoA => Citrate. Citrate + CoA <=> Acetyl-CoA + H2O + Oxaloacetate (R00351, EC 2.3.3.1). Catalysed by citrate synthase: cs (109640621).
(2) Citrate => Isocitrate. Citrate <=> cis-Aconitate + H2O (R01325, EC 4.2.1.3). Catalysed by aconitate hydratase: aco2 (109626954), aco1 (109637612), 109645034. Then: Isocitrate <=> cis-Aconitate + H2O (R01900, EC 4.2.1.3). Catalysed by aconitate hydratase: aco2, aco1, 109645034. Alternatively: Citrate <=> Isocitrate (R01324, EC 4.2.1.3). Catalysed by aconitate hydratase: aco2, aco1, 109645034.
(3) Isocitrate => 2-Oxoglutarate. Isocitrate + NADP+ <=> Oxalosuccinate + NADPH + H+ (R01899, EC 1.1.1.42). Catalysed by isocitrate dehydrogenase: 109625033. Then: Oxalosuccinate <=> 2-Oxoglutarate + CO2 (R00268, EC 1.1.1.42). Catalysed by isocitrate dehydrogenase: 109625033. Alternatively: Isocitrate + NADP+ <=> 2-Oxoglutarate + CO2 + NADPH + H+ (R00267, EC 1.1.1.42). Catalysed by isocitrate dehydrogenase: 109625033. Alternatively: Isocitrate + NAD+ <=> 2-Oxoglutarate + CO2 + NADH + H+ (R00709, EC 1.1.1.41). Catalysed by isocitrate dehydrogenase (NAD+): idh3a (109624163), idh3b (109629273), idh3g (109630835), 109647532, 109647596.

Serine biosynthesis, glycerate-3P => serine (module M00020, complete in this genome):
(1) 3-Phospho-D-glycerate <=> 3-Phosphonooxypyruvate. 3-Phospho-D-glycerate + NAD+ <=> 3-Phosphonooxypyruvate + NADH + H+ (R01513, EC 1.1.1.95). Catalysed by D-3-phosphoglycerate dehydrogenase / 2-oxoglutarate reductase: phgdh (109631446).
(2) 3-Phosphonooxypyruvate <=> O-Phospho-L-serine. O-Phospho-L-serine + 2-Oxoglutarate <=> 3-Phosphonooxypyruvate + L-Glutamate (R04173, EC 2.6.1.52). Catalysed by phosphoserine aminotransferase: psat1 (109637168).
(3) O-Phospho-L-serine => L-Serine. O-Phospho-L-serine + H2O <=> L-Serine + Orthophosphate (R00582, EC 3.1.3.3). Catalysed by phosphoserine phosphatase: psph (109630312).

Cysteine biosynthesis, homocysteine + serine => cysteine (module M00338, complete in this genome):
(1) L-Serine + L-Homocysteine => L-Cystathionine. L-Serine + L-Homocysteine <=> L-Cystathionine + H2O (R01290, EC 4.2.1.22). Catalysed by cystathionine beta-synthase: cbsa (109639757).
(2) L-Cystathionine => L-Cysteine. L-Cystathionine + H2O <=> L-Cysteine + Ammonia + 2-Oxobutanoate (R01001, EC 4.4.1.1). Catalysed by cystathionine gamma-lyase: cth (109625800).

Further reactions:
* 3-Methyl-2-oxobutanoic acid <=> L-Valine. L-Valine + 2-Oxoglutarate <=> 3-Methyl-2-oxobutanoic acid + L-Glutamate (R01214, EC 2.6.1.42). Catalysed by branched-chain amino acid aminotransferase: bcat1 (109632741), bcat2 (109634218).
* (S)-3-Methyl-2-oxopentanoic acid <=> L-Isoleucine. L-Isoleucine + 2-Oxoglutarate <=> (S)-3-Methyl-2-oxopentanoic acid + L-Glutamate (R02199, EC 2.6.1.42). Catalysed by branched-chain amino acid aminotransferase: bcat1, bcat2.
* L-Homocysteine => L-Methionine. 5-Methyltetrahydrofolate + L-Homocysteine <=> Tetrahydrofolate + L-Methionine (R00946, EC 2.1.1.13). Catalysed by 5-methyltetrahydrofolate--homocysteine methyltransferase: mtr (109626681).
* L-Glutamate => N-Acetyl-L-glutamate. Acetyl-CoA + L-Glutamate <=> CoA + N-Acetyl-L-glutamate (R00259, EC 2.3.1.1). Catalysed by N-acetylglutamate synthase: nags (109641415).
* L-Threonine => 2-Oxobutanoate. L-Threonine <=> 2-Oxobutanoate + Ammonia (R00996, EC 4.3.1.19). Catalysed by threonine dehydratase: 109632013; L-serine/L-threonine ammonia-lyase: sdsl (109627959), sds (109647526).
* L-Methionine => S-Adenosyl-L-methionine. Orthophosphate + Diphosphate + S-Adenosyl-L-methionine <=> ATP + L-Methionine + H2O (R00177, EC 2.5.1.6). Catalysed by S-adenosylmethionine synthetase: mat2aa (109626388), mat1a (109636138), mat2ab (109638173), mat2b (109642211), 109644504.
* N-Acetylornithine => L-Ornithine. N-Acetylornithine + H2O <=> Acetate + L-Ornithine (R00669, EC 3.5.1.14). Catalysed by aminoacylase: acy1 (109638451).
* D-Fructose 6-phosphate <=> D-Fructose 1,6-bisphosphate. ATP + D-Fructose 6-phosphate <=> ADP + D-Fructose 1,6-bisphosphate (R00756, EC 2.7.1.11). Catalysed by 6-phosphofructokinase 1: pfkmb (109629163), pfkpa (109629761), pfkma (109630473), pfkla (109631355), 109642881.
* D-Fructose 1,6-bisphosphate <=> D-Glyceraldehyde 3-phosphate. D-Fructose 1,6-bisphosphate <=> Glycerone phosphate + D-Glyceraldehyde 3-phosphate (R01068, EC 4.1.2.13). Catalysed by fructose-bisphosphate aldolase, class I: aldob (109628360), aldocb (109628536), aldoca (109630115), 109640386, 109644069.
* (S)-1-Pyrroline-5-carboxylate => L-Proline. L-Proline + NADP+ <=> (S)-1-Pyrroline-5-carboxylate + NADPH + H+ (R01251, EC 1.5.1.2). Catalysed by pyrroline-5-carboxylate reductase: pycr3 (109639219).
* Phenylpyruvate => L-Phenylalanine. L-Phenylalanine + 2-Oxoglutarate <=> Phenylpyruvate + L-Glutamate (R00694, EC 2.6.1.1). Catalysed by aspartate aminotransferase, cytoplasmic: got1l1 (109633639), 109640190, got1 (109643230); aspartate aminotransferase, mitochondrial: got2b (109636879).
* 3-(4-Hydroxyphenyl)pyruvate => L-Tyrosine. L-Tyrosine + 2-Oxoglutarate <=> 3-(4-Hydroxyphenyl)pyruvate + L-Glutamate (R00734, EC 2.6.1.1). Catalysed by aspartate aminotransferase, cytoplasmic: got1l1, 109640190, got1; aspartate aminotransferase, mitochondrial: got2b.
* D-Ribose 5-phosphate => 5-Phospho-alpha-D-ribose 1-diphosphate. ATP + D-Ribose 5-phosphate <=> AMP + 5-Phospho-alpha-D-ribose 1-diphosphate (R01049, EC 2.7.6.1). Catalysed by ribose-phosphate pyrophosphokinase: prps1b (109627776), 109645524.
* Pyruvate => Oxaloacetate. ATP + Pyruvate + HCO3- <=> ADP + Orthophosphate + Oxaloacetate (R00344, EC 6.4.1.1). Catalysed by pyruvate carboxylase: pc (109634836).
* L-Aspartate <=> Oxaloacetate. L-Aspartate + 2-Oxoglutarate <=> Oxaloacetate + L-Glutamate (R00355, EC 2.6.1.1). Catalysed by aspartate aminotransferase, cytoplasmic: got1l1, 109640190, got1; aspartate aminotransferase, mitochondrial: got2b.
* L-Aspartate => L-Asparagine. ATP + L-Aspartate + L-Glutamine + H2O <=> AMP + Diphosphate + L-Asparagine + L-Glutamate (R00578, EC 6.3.5.4). Catalysed by asparagine synthase (glutamine-hydrolysing): asns (109631541).
* L-Glutamate => L-Glutamine. ATP + L-Glutamate + Ammonia <=> ADP + Orthophosphate + L-Glutamine (R00253, EC 6.3.1.2). Catalysed by glutamine synthetase: glulb (109625787), glula (109640162), 109640319.
* Glycine <=> L-Serine. 5,10-Methylenetetrahydrofolate + Glycine + H2O <=> Tetrahydrofolate + L-Serine (R00945, EC 2.1.2.1). Catalysed by glycine hydroxymethyltransferase: 109630655, shmt2 (109635555), shmt1 (109641546).
* L-Serine => Pyruvate. L-Serine <=> Pyruvate + Ammonia (R00220, EC 4.3.1.17, 4.3.1.19). Catalysed by threonine dehydratase: 109632013; L-serine/L-threonine ammonia-lyase: sdsl, sds.
* 2-Oxoglutarate <=> L-Glutamate. L-Alanine + 2-Oxoglutarate <=> Pyruvate + L-Glutamate (R00258, EC 2.6.1.2). Catalysed by alanine transaminase: 109629698, 109639199, 109646015, gpt (109646739).
* (S)-1-Pyrroline-5-carboxylate => L-Proline. L-Proline + NAD+ <=> (S)-1-Pyrroline-5-carboxylate + NADH + H+ (R01248, EC 1.5.1.2). Catalysed by pyrroline-5-carboxylate reductase: pycr3.
* L-Phenylalanine => L-Tyrosine. Tetrahydrobiopterin + L-Phenylalanine + Oxygen <=> Dihydrobiopterin + L-Tyrosine + H2O (R01795, EC 1.14.16.1). Catalysed by phenylalanine-4-hydroxylase: pah (109640772).
* L-Leucine <=> 4-Methyl-2-oxopentanoate. L-Leucine + 2-Oxoglutarate <=> 4-Methyl-2-oxopentanoate + L-Glutamate (R01090, EC 2.6.1.42). Catalysed by branched-chain amino acid aminotransferase: bcat1, bcat2.

Modules complete in this genome:
* Serine biosynthesis, glycerate-3P => serine (M00020)
* Urea cycle (M00029)
* Cysteine biosynthesis, homocysteine + serine => cysteine (M00338)
* Citrate cycle, first carbon oxidation, oxaloacetate => 2-oxoglutarate (M00010)
* Glycolysis, core module involving three-carbon compounds (M00002)
* PRPP biosynthesis, ribose-5P => PRPP (M00005)
* Pentose phosphate pathway, non-oxidative phase, fructose-6P => ribose-5P (M00007)
* Proline biosynthesis, glutamate => proline (M00015)
* Arginine biosynthesis, ornithine => arginine (M00844)
